Cecum.out.p_ctg.gfa.seq.fa.len.linear.fa.bin.684 (ParkinsonLab/ChickenGIT_modeling): pyruvate fermentation to ethanol I
Organism: an organism or community that the file does not name
17 reactions and 5 genes.

- NAD + Ethanol <-> H+ + NADH + Acetaldehyde in the cytosol. Ethanol:NAD+ oxidoreductase (EC 1.1.1.1), encoded by sequence_3_109869_108721 or sequence_4_35589_36719. KEGG R00754; MetaNetX MNXR95725.
- NAD + Glycerol <-> H+ + NADH + D-Glyceraldehyde in the cytosol. Glycerol:NAD+ oxidoreductase (EC 1.1.1.1), encoded by sequence_3_109869_108721 or sequence_4_35589_36719 or sequence_5_128342_127503. KEGG R01036; MetaNetX MNXR95709.
- NAD + Retinol <-> H+ + NADH + Retinal in the cytosol. Retinol:NAD+ oxidoreductase (EC 1.1.1.1), encoded by sequence_3_109869_108721 or sequence_4_35589_36719. KEGG R02124; MetaNetX MNXR103439.
- H+ + NADH + Propanal <-> NAD + Optal in the cytosol. Propane-1,3-diol:NAD+ 1-oxidoreductase (EC 1.1.1.202), encoded by sequence_3_109812_108706 or sequence_4_35586_36722. KEGG R02377; MetaNetX MNXR95727.
- NAD + 2-phenylethanol <-> H+ + NADH + alpha-Tolualdehyde in the cytosol. Phenylethylalcohol:NAD+ oxidoreductase (EC 1.1.1.1), encoded by sequence_3_109869_108721 or sequence_4_35589_36719. KEGG R02611; MetaNetX MNXR95722.
- NAD + Tyrosol <-> H+ + NADH + 4-Hydroxyphenylacetaldehyde in the cytosol. 4-Hydroxyphenylethanol:NAD+ oxidoreductase (EC 1.1.1.1), encoded by sequence_3_109869_108721 or sequence_4_35589_36719. KEGG R04304; MetaNetX MNXR108795.
- NAD + 5beta-Cholestane-3alpha,7alpha,26-triol <-> H+ + NADH + 3alpha,7alpha-Dihydroxy-5beta-cholestan-26-al in the cytosol. rxn03282 (EC 1.1.1.1), encoded by sequence_3_109869_108721 or sequence_4_35589_36719. KEGG R04805; MetaNetX MNXR109129.
- NAD + 3,4-Dihydroxyphenylethyleneglycol <-> H+ + NADH + 3,4-Dihydroxymandelaldehyde in the cytosol. 3,4-Dihydroxyphenylethyleneglycol:NAD+ oxidoreductase (EC 1.1.1.1), encoded by sequence_3_109869_108721 or sequence_4_35589_36719. KEGG R04880; MetaNetX MNXR94833.
- NAD + Isoamyl alcohol <-> H+ + NADH + 3-Methylbutanal in the cytosol. 3-Methylbutanol:NAD(P) oxidoreductase (EC 1.1.1.1), encoded by sequence_3_109869_108721 or sequence_4_35589_36719. MetaNetX MNXR95720.
- NAD + 1-Naphthalenemethanol <-> H+ + NADH + 1-Naphthaldehyde in the cytosol. 1-hydroxymethylnaphthalene:NAD+ oxidoreductase (EC 1.1.1.1), encoded by sequence_3_109869_108721 or sequence_4_35589_36719. KEGG R06917; MetaNetX MNXR110642.
- NAD + (2-Naphthyl)methanol <-> H+ + NADH + 2-Naphthaldehyde in the cytosol. (2-naphthyl)methanol:NAD+ oxidoreductase (EC 1.1.1.1), encoded by sequence_3_109869_108721 or sequence_4_35589_36719. KEGG R06927; MetaNetX MNXR110652.
- H+ + NADH + Chloral hydrate -> H2O + NAD + Trichloroethanol in the cytosol. Trichloroethanol:NAD+ oxidoreductase (EC 1.1.1.1), encoded by sequence_3_109869_108721 or sequence_4_35589_36719. KEGG R07105; MetaNetX MNXR110813.
- H+ + NADH + Aldophosphamide <-> NAD + Alcophosphamide in the cytosol. alcophosphamide:NAD+ oxidoreductase (EC 1.1.1.1), encoded by sequence_3_109869_108721 or sequence_4_35589_36719. KEGG R08281; MetaNetX MNXR111836.
- NAD + 2-Phenyl-1,3-propanediol monocarbamate <-> H+ + NADH + 3-Carbamoyl-2-phenylpropionaldehyde in the cytosol. 2-phenyl-1,3-propanediol monocarbamate:NAD+ oxidoreductase (EC 1.1.1.1), encoded by sequence_3_109869_108721 or sequence_4_35589_36719. KEGG R08306; MetaNetX MNXR111858.
- NAD + 4-Hydroxy-5-phenyltetrahydro-1,3-oxazin-2-one <-> H+ + NADH + 5-Phenyl-1,3-oxazinane-2,4-dione in the cytosol. 4-hydroxy-5-phenyltetrahydro-1,3-oxazin-2-one:NAD+ oxidoreductase (EC 1.1.1.1), encoded by sequence_3_109869_108721 or sequence_4_35589_36719. KEGG R08310; MetaNetX MNXR111862.
- NAD + trans-3-Chloro-2-propene-1-ol <-> H+ + NADH + 3-Chloroallyl aldehyde in the cytosol. trans-3-Chloro-2-propene-1-ol:NAD+ oxidoreductase (EC 1.1.1.1), encoded by sequence_3_109869_108721 or sequence_4_35589_36719. KEGG R05233; MetaNetX MNXR109409.
- NAD + cis-3-Chloro-2-propene-1-ol <-> H+ + NADH + cis-3-Chloroallyl aldehyde in the cytosol. cis-3-Chloro-2-propene-1-ol:NAD+ oxidoreductase (EC 1.1.1.1), encoded by sequence_3_109869_108721 or sequence_4_35589_36719. KEGG R05234; MetaNetX MNXR109410.